One subsystem of EMBL GEMs Helicobacter rodentium ATCC 700285, a genome-scale metabolic model of Helicobacter rodentium ATCC 700285: 3 reactions and 3 genes.
The model file names no subsystems; reactions are grouped by the subsystem or pathway that their identifiers have in BiGG, VMH, KEGG or MetaCyc, so a group may be only a fragment of its pathway.

- L-Aspartate 4-semialdehyde + H+ + Nicotinamide adenine dinucleotide phosphate - reduced + Putrescine -> H2O + Nicotinamide adenine dinucleotide phosphate + Carboxyspermidine in the cytosol. Carboxyspermidine dehydrogenase (EC 1.5.1.43), encoded by BS85_RS0106990.
- H+ + Carboxyspermidine -> CO2 + Spermidine in the cytosol. Carboxynorspermidine decarboxylase (EC 4.1.1.96), encoded by nspC.
- N2-Acetyl-L-ornithine + L-Glutamate <-> N-Acetyl-L-glutamate + Ornithine in the cytosol. Ornithine transacetylase (EC 2.3.1.35), encoded by argJ.

Subsystem: Amino Acid Metabolism